# Nitrogen cycle - Ferrovibrio terrae
KEGG pathway fer01310
Organism: Ferrovibrio terrae (Prokaryotes > Bacteria > Alphaproteobacteria > Ferrovibrio)
The steps and any description are KEGG's general ones. This genome's genes are matched to them by orthology.
Class: Pathway map

[Assimilatory nitrate reduction, nitrate => ammonia (module M00531, complete in this genome)]
1) Nitrate => Nitrite. Nitrite + Acceptor + H2O <=> Nitrate + Reduced acceptor (R00798, EC 1.7.99.-). Catalysed by assimilatory nitrate reductase catalytic subunit: FNB15_19455.
2) Nitrite => Ammonia. Ammonia + 3 NAD+ + 2 H2O <=> Nitrite + 3 NADH + 3 H+ (R00787, EC 1.7.1.4). Catalysed by nitrite reductase [NAD(P)H] small subunit: nirD (FNB15_19460); nitrite reductase [NAD(P)H] large subunit: FNB15_19465. Alternatively: Ammonia + 3 NADP+ + 2 H2O <=> Nitrite + 3 NADPH + 3 H+ (R00789, EC 1.7.1.4). Catalysed by nitrite reductase [NAD(P)H] small subunit: nirD; nitrite reductase [NAD(P)H] large subunit: FNB15_19465.

[Modules complete in this genome]
Assimilatory nitrate reduction, nitrate => ammonia (M00531)
